Phenylalanine metabolism in Enterococcus faecium Com12
Subsystem of AGORA2 Enterococcus faecium Com12, a genome-scale metabolic model of Enterococcus faecium Com12, version 2.01. It holds 11 reactions and 15 genes.

reaction | equation | compartment | EC | gene rule | PMID
DDPA: 3-deoxy-D-arabino-heptulosonate 7-phosphate synthetase | D-Erythrose 4-phosphate + H2O + Phosphoenolpyruvate → 2-Dehydro-3-deoxy-D-arabino-heptonate 7-phosphate + phosphate | cytosol | 4.1.2.15 | unknown genes and EFVG_RS08135 | -
DHQS: 3-dehydroquinate synthase | 2-Dehydro-3-deoxy-D-arabino-heptonate 7-phosphate → 3-Dehydroquinate + phosphate | cytosol | 4.2.3.4 | WP_002316320.1 or EFVG_RS08140 | -
DHQTi: 3-dehydroquinate dehydratase, irreversible | 3-Dehydroquinate → 3-Dehydroshikimate + H2O | cytosol | 4.2.1.10 | EFVG_RS07145 | -
SHK3Dr: shikimate dehydrogenase | 3-Dehydroshikimate + H+ + NADPH ⇌ NADP+ + Shikimate | cytosol | 1.1.1.25 | EFVG_RS09145 or WP_002313777.1 | -
SHKK: shikimate kinase | ATP + Shikimate → ADP + H+ + Shikimate 5-phosphate | cytosol | 2.7.1.71 | 565662.4.258_1.peg | -
PSCVT: 3-phosphoshikimate 1-carboxyvinyltransferase | Phosphoenolpyruvate + Shikimate 5-phosphate ⇌ 5-O-(1-Carboxyvinyl)-3-phosphoshikimate + phosphate | cytosol | 2.5.1.19 | 565662.4.257_6.peg | -
CHORS: chorismate synthase | 5-O-(1-Carboxyvinyl)-3-phosphoshikimate → chorismate + phosphate | cytosol | 4.2.3.5 | 565662.4.255_9.peg | -
CHORM: chorismate mutase | chorismate → Prephenate | cytosol | 5.4.99.5 | 565662.4.1449_10.peg or 565662.4.259_10_13.peg | -
LARGNAT: L-arogenate:2-oxoglutarate aminotransferase | L-Arogenate + Oxaloacetate ⇌ L-aspartate + Prephenate | cytosol | 2.6.1.57 | 565662.4.1139_21.peg or 565662.4.16_18.peg or 565662.4.1656_16_21.peg or 565662.4.1656_16_21.peg or 565662.4.805_21.peg | -
PPNDH: prephenate dehydratase | H+ + Prephenate → CO2 + H2O + keto-phenylpyruvate | cytosol | 4.2.1.51 | 565662.4.259_10_13.peg | -
PHETA1: Phenylalanine Transaminase | 2-Oxoglutarate + L-phenylalanine ⇌ L-glutamate + keto-phenylpyruvate | cytosol | 2.6.1.1, 2.6.1.42, 2.6.1.5, 2.6.1.57, 2.6.1.58, 2.6.1.9 | 565662.4.1139_21.peg or 565662.4.16_18.peg or 565662.4.1656_16_21.peg or 565662.4.1656_16_21.peg or 565662.4.805_21.peg | -